Murein Recycling in an organism or community that the file does not name
Subsystem of SRR9205724.asm1 (Gibbons-Lab/2021_microbiome_course_data), a genome-scale metabolic model of an organism or community that the file does not name. It holds 34 reactions and 17 genes.
The model file names no subsystems; reactions are grouped by the subsystem or pathway that their identifiers have in BiGG, VMH, KEGG or MetaCyc, so a group may be only a fragment of its pathway.

1. D-alanine-D-alanine dipeptidase (ALAALAD), EC 3.4.13.22
   D-Alanyl-D-alanine + H2O -> 2 D-Alanine  (cytosol)
   Genes: k141_108_39

2. L-alanyl-gamma-glutamate epimerase (ALAGLUE), EC 5.1.1.20
   L-alanine-D-glutamate <-> L-alanine-L-glutamate  (cytosol)

3. L-alanyl-gamma-L-glutamate peptidase (LALGP), EC 3.4.13.18
   L-alanine-L-glutamate + H2O -> L-Alanine + L-Glutamate  (cytosol)
   Genes: k141_107_44 or k141_16_41

4. Murein D,D-endopeptidase (murein5px4p) (periplasm) (MDDEP3pp)
   H2O + Two disacharide linked murein units, pentapeptide crosslinked tetrapeptide (A2pm->D-ala) (middle of chain) -> Two linked disacharide pentapeptide and tetrapeptide murein units (uncrosslinked, middle of chain)  (periplasm)
   Genes: k141_107_24 or k141_77_209 or k141_87_73

5. Murein D,D-endopeptidase (murein4px4px4p) (periplasm) (MDDEP4pp)
   H2O + Three disacharide linked murein units (tetrapeptide crosslinked tetrapeptide (A2pm->D-ala) & tetrapeptide corsslinked tetrapeptide (A2pm->D-ala)) (middle of chain) -> Three disacharide linked murein units (tetrapeptide crosslinked tetrapeptide (A2pm->D-ala), one uncrosslinked tetrapaptide) (middle of chain)  (periplasm)
   Genes: k141_107_24 or k141_77_209 or k141_87_73

6. Murein lytic transglycosylase (murein4px4p4p) (periplasm) (MLTGY4pp)
   Three disacharide linked murein units (tetrapeptide crosslinked tetrapeptide (A2pm->D-ala), one uncrosslinked tetrapaptide) (middle of chain) -> N-Acetyl-D-glucosamine(anhydrous)N-Acetylmuramyl-tetrapeptide + Two disacharide linked murein units, tetrapeptide corsslinked tetrapeptide (A2pm->D-ala) (middle of chain)  (periplasm)
   Genes: k141_107_27 or k141_77_27 or k141_84_81

7. N-Acetyl-D-glucosamine(anhydrous)N-Acetylmuramyl-tetrapeptide amidase (periplasm) (AGM4PApp)
   N-Acetyl-D-glucosamine(anhydrous)N-Acetylmuramyl-tetrapeptide + H2O -> L-alanine-D-glutamate-meso-2,6-diaminoheptanedioate-D-alanine + N-Acetyl-D-glucosamine(anhydrous)N-Acetylmuramic acid  (periplasm)
   Genes: k141_27_4

8. Tetrapeptide L,D-carboxypeptidase (periplasm) (4PCPpp)
   L-alanine-D-glutamate-meso-2,6-diaminoheptanedioate-D-alanine + H2O -> L-alanine-D-glutamate-meso-2,6-diaminoheptanedioate + D-Alanine  (periplasm)
   Genes: k141_77_209

9. GlcNAc-anhMurNAc transport in via proton symport (periplasm) (AGMt2pp)
   N-Acetyl-D-glucosamine(anhydrous)N-Acetylmuramic acid [periplasm] + H+ [periplasm] -> N-Acetyl-D-glucosamine(anhydrous)N-Acetylmuramic acid [cytosol] + H+ [cytosol]
   Genes: k141_102_79

10. N-Acetyl-D-glucosamine(anhydrous)N-Acetylmuramyl beta -1,4-N-acetylglucosaminidase (AGMH)
   N-Acetyl-D-glucosamine(anhydrous)N-Acetylmuramic acid + H2O -> N-Acetyl-D-glucosamine + 1,6-anhydrous-N-Acetylmuramate  (cytosol)
   Genes: k141_103_111 or k141_81_18

11. N-acetylglucosamine kinase (ACGAMK), EC 2.7.1.59
   N-Acetyl-D-glucosamine + ATP -> N-Acetyl-D-glucosamine 6-phosphate + ADP + H+  (cytosol)

12. 1,6-anhydrous-N-Acetylmuramate kinase (ANHMK)
   1,6-anhydrous-N-Acetylmuramate + ATP + H2O -> N-acetylmuramate 6-phosphate + ADP + H+  (cytosol)

13. N-Acetyl-D-glucosamine(anhydrous)N-Acetylmuramyl-tetrapeptide L,D-carboxypeptidase (periplasmic) (AGM4PCPpp)
   N-Acetyl-D-glucosamine(anhydrous)N-Acetylmuramyl-tetrapeptide + H2O -> D-Alanine + N-Acetyl-D-glucosamine(anhydrous)N-Acetylmuramyl-tripeptide  (periplasm)
   Genes: k141_77_209

14. N-Acetyl-D-glucosamine(anhydrous)N-Acetylmuramyl-tripeptide amidase (periplasm) (AGM3PApp)
   N-Acetyl-D-glucosamine(anhydrous)N-Acetylmuramyl-tripeptide + H2O -> L-alanine-D-glutamate-meso-2,6-diaminoheptanedioate + N-Acetyl-D-glucosamine(anhydrous)N-Acetylmuramic acid  (periplasm)
   Genes: k141_27_4

15. GlcNAc-anhMurNAc tripeptide transport in via proton symport (periplasm) (AGM3Pt2pp)
   N-Acetyl-D-glucosamine(anhydrous)N-Acetylmuramyl-tripeptide [periplasm] + H+ [periplasm] -> N-Acetyl-D-glucosamine(anhydrous)N-Acetylmuramyl-tripeptide [cytosol] + H+ [cytosol]
   Genes: k141_102_79

16. N-Acetyl-D-glucosamine(anhydrous)N-Acetylmuramyl-tripeptide amidase (AGM3PA)
   N-Acetyl-D-glucosamine(anhydrous)N-Acetylmuramyl-tripeptide + H2O -> L-alanine-D-glutamate-meso-2,6-diaminoheptanedioate + N-Acetyl-D-glucosamine(anhydrous)N-Acetylmuramic acid  (cytosol)
   Genes: k141_27_4

17. UDP-N-acetylmuramate:L-alanyl-gamma-D-glutamyl-meso-diaminopimelate ligase (UM3PL)
   L-alanine-D-glutamate-meso-2,6-diaminoheptanedioate + ATP + UDP-N-acetylmuramate -> ADP + H+ + Phosphate + UDP-N-acetylmuramoyl-L-alanyl-D-gamma-glutamyl-meso-2,6-diaminopimelate  (cytosol)
   Genes: k141_122_29

18. N-Acetyl-D-glucosamine(anhydrous)N-Acetylmuramyl-tripeptide beta -1,4-N-acetylglucosaminidase (AGM3PH)
   N-Acetyl-D-glucosamine(anhydrous)N-Acetylmuramyl-tripeptide + H2O -> N-Acetyl-D-glucosamine + 1,6-anhydrous-N-Acetylmuramyl-tripeptide  (cytosol)
   Genes: k141_103_111 or k141_81_18

19. Anhydrous-N-Acetylmuramyl-tripeptide amidase (AM3PA)
   1,6-anhydrous-N-Acetylmuramyl-tripeptide + H2O -> L-alanine-D-glutamate-meso-2,6-diaminoheptanedioate + 1,6-anhydrous-N-Acetylmuramate  (cytosol)
   Genes: k141_27_4

20. GlcNAc-anhMurNAc tetrapeptide transport in via proton symport (periplasm) (AGM4Pt2pp)
   N-Acetyl-D-glucosamine(anhydrous)N-Acetylmuramyl-tetrapeptide [periplasm] + H+ [periplasm] -> N-Acetyl-D-glucosamine(anhydrous)N-Acetylmuramyl-tetrapeptide [cytosol] + H+ [cytosol]
   Genes: k141_102_79

21. N-Acetyl-D-glucosamine(anhydrous)N-Acetylmuramyl-tetrapeptide amidase (AGM4PA)
   N-Acetyl-D-glucosamine(anhydrous)N-Acetylmuramyl-tetrapeptide + H2O -> L-alanine-D-glutamate-meso-2,6-diaminoheptanedioate-D-alanine + N-Acetyl-D-glucosamine(anhydrous)N-Acetylmuramic acid  (cytosol)
   Genes: k141_27_4

22. Tetrapeptide L,D-carboxypeptidase (4PCP)
   L-alanine-D-glutamate-meso-2,6-diaminoheptanedioate-D-alanine + H2O -> L-alanine-D-glutamate-meso-2,6-diaminoheptanedioate + D-Alanine  (cytosol)
   Genes: k141_22_36

23. UDP-N-acetylmuramate:L-alanyl-gamma-D-glutamyl-meso-diaminopimelate-D-alanine ligase (UM4PL)
   L-alanine-D-glutamate-meso-2,6-diaminoheptanedioate-D-alanine + ATP + UDP-N-acetylmuramate -> ADP + H+ + Phosphate + UDP-N-acetylmuramoyl-L-alanyl-D-gamma-glutamyl-meso-2,6-diaminopimelate-D-alanine  (cytosol)
   Genes: k141_122_29

24. UDP-N-acetylmuramoyl-L-alanyl-D-gamma-glutamyl-meso-2,6-diaminopimelate-D-alanine L,D-carboxypeptidase (UM4PCP)
   H2O + UDP-N-acetylmuramoyl-L-alanyl-D-gamma-glutamyl-meso-2,6-diaminopimelate-D-alanine -> D-Alanine + UDP-N-acetylmuramoyl-L-alanyl-D-gamma-glutamyl-meso-2,6-diaminopimelate  (cytosol)
   Genes: k141_22_36

25. N-Acetyl-D-glucosamine(anhydrous)N-Acetylmuramyl-tetrapeptide L,D-carboxypeptidase (AGM4PCP)
   N-Acetyl-D-glucosamine(anhydrous)N-Acetylmuramyl-tetrapeptide + H2O -> D-Alanine + N-Acetyl-D-glucosamine(anhydrous)N-Acetylmuramyl-tripeptide  (cytosol)
   Genes: k141_22_36

26. N-Acetyl-D-glucosamine(anhydrous)N-Acetylmuramyl-tetrapeptide beta -1,4-N-acetylglucosaminidase (AGM4PH)
   N-Acetyl-D-glucosamine(anhydrous)N-Acetylmuramyl-tetrapeptide + H2O -> N-Acetyl-D-glucosamine + 1,6-anhydrous-N-Acetylmuramyl-tetrapeptide  (cytosol)
   Genes: k141_103_111 or k141_81_18

27. Anhydrous-N-Acetylmuramyl-tetrapeptide amidase (AM4PA)
   1,6-anhydrous-N-Acetylmuramyl-tetrapeptide + H2O -> L-alanine-D-glutamate-meso-2,6-diaminoheptanedioate-D-alanine + 1,6-anhydrous-N-Acetylmuramate  (cytosol)
   Genes: k141_27_4

28. Anhydrous-N-Acetylmuramyl-tetrapeptide L,D-carboxypeptidase (AM4PCP)
   1,6-anhydrous-N-Acetylmuramyl-tetrapeptide + H2O -> D-Alanine + 1,6-anhydrous-N-Acetylmuramyl-tripeptide  (cytosol)
   Genes: k141_22_36

29. Murein D,D-endopeptidase (murein4px4p) (periplasm) (MDDEP1pp)
   H2O + Two disacharide linked murein units, tetrapeptide corsslinked tetrapeptide (A2pm->D-ala) (middle of chain) -> Two linked disacharide tetrapeptide murein units (uncrosslinked, middle of chain)  (periplasm)
   Genes: k141_107_24 or k141_77_209 or k141_87_73

30. Murein lytic transglycosylase (murein4p4p) (periplasm) (MLTGY1pp)
   Two linked disacharide tetrapeptide murein units (uncrosslinked, middle of chain) -> 2 N-Acetyl-D-glucosamine(anhydrous)N-Acetylmuramyl-tetrapeptide  (periplasm)
   Genes: k141_107_27 or k141_77_27 or k141_84_81

31. Murein L,D-endopeptidase (murein3px3p) (periplasm) (MLDEP1pp)
   H2O + Two disacharide linked murein units, tripeptide crosslinked tripeptide (A2pm->A2pm) (middle of chain) -> Two linked disacharide tripeptide murein units (uncrosslinked, middle of chain)  (periplasm)
   Genes: k141_100_12 or k141_102_147 or k141_107_24

32. Murein lytic transglycosylase (murein3p3p) (periplasm) (MLTGY3pp)
   Two linked disacharide tripeptide murein units (uncrosslinked, middle of chain) -> 2 N-Acetyl-D-glucosamine(anhydrous)N-Acetylmuramyl-tripeptide  (periplasm)
   Genes: k141_107_27 or k141_77_27 or k141_84_81

33. Murein L,D-endopeptidase (murein5px3p) (periplasm) (MLDEP2pp)
   H2O + Two disacharide linked murein units, pentapeptide corsslinked tripeptide (A2pm->A2pm) (middle of chain) -> Two linked disacharide pentapeptide and tripeptide murein units (uncrosslinked, middle of chain)  (periplasm)
   Genes: k141_100_12 or k141_102_147 or k141_107_24

34. Murein lytic transglycosylase (murein4p3p) (periplasm) (MLTGY2pp)
   Two linked disacharide tetrapeptide and tripeptide murein units (uncrosslinked, middle of chain) -> N-Acetyl-D-glucosamine(anhydrous)N-Acetylmuramyl-tripeptide + N-Acetyl-D-glucosamine(anhydrous)N-Acetylmuramyl-tetrapeptide  (periplasm)
   Genes: k141_107_27 or k141_77_27 or k141_84_81

Genes: k141_22_36, k141_77_209, k141_27_4, k141_103_111, k141_81_18, k141_102_79, k141_108_39, k141_107_44, k141_16_41, k141_107_24, k141_87_73, k141_100_12, k141_102_147, k141_107_27, k141_77_27, k141_84_81, k141_122_29